Butanoate metabolism in an organism or community that the file does not name
Subsystem of iBsu1103 (SophiaSantos/DesignOptimizationMicrobialCommunities), a genome-scale metabolic model of an organism or community that the file does not name. It holds 7 reactions.
The model file names no subsystems; reactions are grouped by the subsystem or pathway that their identifiers have in BiGG, VMH, KEGG or MetaCyc, so a group may be only a fragment of its pathway.

reaction | equation | compartment | EC | gene rule | PMID
rxn00871: Butanoyl-CoA:orthophosphate butanoyltransferase | H+ + Butanoyl-CoA_C25H39N7O17P3S + Orthophosphate_HO4P <-> CoA_C21H33N7O16P3S + Butanoylphosphate_C4H8O5P | cytosol | 2.3.1.19 | - | -
rxn01236: ATP:butyrate 1-phosphotransferase | H+ + ATP_C10H13N5O13P3 + Butanoic acid <-> Butanoylphosphate_C4H8O5P + ADP_C10H13N5O10P2 | cytosol | 2.7.2.7 | - | -
rxn00988: Acetoacetate:CoA ligase (AMP-forming) | H+ + CoA_C21H33N7O16P3S + ATP_C10H13N5O13P3 + Acetoacetate_C4H5O3 -> AMP_C10H13N5O7P + Pyrophosphate_H2O7P2 + Acetoacetyl-CoA_C25H37N7O18P3S | cytosol | 6.2.1.16 | - | -
rxn00875: Butanoyl-CoA:acetate CoA-transferase | Acetate_C2H3O2 + Butanoyl-CoA_C25H39N7O17P3S <-> Butanoic acid + Acetyl-CoA_C23H35N7O17P3S | cytosol | 2.8.3.8 | - | -
rxn00160: (R)-Malate:NAD+ oxidoreductase (decarboxylating) | NAD+_C21H26N7O14P2 + (R)-Malate_C4H4O5 -> Pyruvate_C3H3O3 + NADH_C21H27N7O14P2 + CO2_CO2 | cytosol | 1.1.1.83 | - | -
rxn02112: (R,R)-Butane-2,3-diol:NAD+ oxidoreductase | NAD+_C21H26N7O14P2 + (R,R)-Butane-2,3-diol_C4H10O2 <-> H+ + Acetoin + NADH_C21H27N7O14P2 | cytosol | 1.1.1.4 | - | -
rxn02527 | H+ + Butanal + NADH_C21H27N7O14P2 <-> NAD+_C21H26N7O14P2 + 1-Butanol | cytosol | 1.1.1.- | - | -